Cardiolipin Biosynthesis CL(a-13:0/i-16:0/i-20:0/i-12:0)[rac] (PW601340)

Organism: Bos taurus
Category: Metabolic
Propagated by homology from PW456044

Summary
Cardiolipin (CL) is an important component of the inner mitochondrial membrane where it constitutes about 20% of the total lipid composition. It is essential for the optimal function of numerous enzymes that are involved in mitochondrial energy metabolism (Wikipedia). Cardiolipin biosynthesis occurs mainly in the mitochondria, but there also exists an alternative synthesis route for CDP-diacylglycerol that takes place in the endoplasmic reticulum. This second route may supplement this pathway. All membrane-localized enzymes are coloured dark green in the image. First, dihydroxyacetone phosphate (or glycerone phosphate) from glycolysis is used by the cytosolic enzyme glycerol-3-phosphate dehydrogenase [NAD(+)] to synthesize sn-glycerol 3-phosphate. Second, the mitochondrial outer membrane enzyme glycerol-3-phosphate acyltransferase esterifies an acyl-group to the sn-1 position of sn-glycerol 3-phosphate to form 1-acyl-sn-glycerol 3-phosphate (lysophosphatidic acid or LPA). Third, the enzyme 1-acyl-sn-glycerol-3-phosphate acyltransferase converts LPA into phosphatidic acid (PA or 1,2-diacyl-sn-glycerol 3-phosphate) by esterifying an acyl-group to the sn-2 position of the glycerol backbone. PA is then transferred to the inner mitochondrial membrane to continue cardiolipin synthesis. Fourth, magnesium-dependent phosphatidate cytidylyltransferase catalyzes the conversion of PA into CDP-diacylglycerol. Fifth, CDP-diacylglycerol--glycerol-3-phosphate 3-phosphatidyltransferase synthesizes phosphatidylglycerophosphate (PGP). Sixth, phosphatidylglycerophosphatase and protein-tyrosine phosphatase dephosphorylates PGP to form phosphatidylglycerol (PG). Last, cardiolipin synthase catalyzes the synthesis of cardiolipin by transferring a phosphatidyl group from a second CDP-diacylglycerol to PG. It requires a divalent metal cation cofactor.

Reactions among these elements
1. Dihydroxyacetone phosphate + NADH => Glycerol 3-phosphate + NAD; catalyst: Glycerol-3-phosphate dehydrogenase [NAD(+)], cytoplasmic (GPD1)
2. Anteisotridecanoyl-CoA + Glycerol 3-phosphate => Coenzyme A + LysoPA(a-13:0/0:0); catalyst: Glycerol-3-phosphate acyltransferase
3. LysoPA(a-13:0/0:0) + Isohexadecanoyl-CoA => PA(a-13:0/i-16:0) + Coenzyme A; catalyst: 1-Acyl-sn-glycerol-3-phosphate acyltransferase epsilon
4. Cytidine triphosphate + PA(a-13:0/i-16:0) => Pyrophosphate + CDP-DG(a-13:0/i-16:0); catalyst: Phosphatidate cytidylyltransferase 2
5. CDP-DG(a-13:0/i-16:0) + Glycerol 3-phosphate => PGP(a-13:0/i-16:0) + Cytidine monophosphate; catalyst: CDP-diacylglycerol--glycerol-3-phosphate 3-phosphatidyltransferase, mitochondrial

Proteins
Glycerol-3-phosphate dehydrogenase [NAD(+)], cytoplasmic (GPD1, Q5EA88); Glycerol-3-phosphate dehydrogenase [NAD(+)], cytoplasmic (GPD1, Q2HJE6); Phosphatidate cytidylyltransferase 2 (CDS2, A0JNC1); CDP-diacylglycerol--glycerol-3-phosphate 3-phosphatidyltransferase, mitochondrial (PGS1, Q2KJ28); Glycerol-3-phosphate acyltransferase; 1-Acyl-sn-glycerol-3-phosphate acyltransferase epsilon; Phosphatidylglycerophosphatase and protein-tyrosine phosphatase 1; Cardiolipin synthase

Genes in the diagram
GPAM, AGPAT4, PTPMT1, CRLS1

Metabolites
Anteisotridecanoyl-CoA; CDP-DG(a-13:0/i-16:0); CDP-DG(i-20:0/i-12:0); Coenzyme A; Cytidine monophosphate; Cytidine triphosphate; Dihydroxyacetone phosphate; Glycerol 3-phosphate; Hydrogen Ion; Isohexadecanoyl-CoA; LysoPA(a-13:0/0:0); NAD; NADH; PA(a-13:0/i-16:0); PG(16:0/16:0); PGP(a-13:0/i-16:0); Phosphate; Pyrophosphate; Water